# Cationic antimicrobial peptide (CAMP) resistance - Pseudomonas aeruginosa PAO581
KEGG pathway paeo01503
Organism: Pseudomonas aeruginosa PAO581 (Prokaryotes > Bacteria > other Gammaproteobacteria > Pseudomonas)
The steps and any description are KEGG's general ones. This genome's genes are matched to them by orthology.
Class: Human Diseases > Drug resistance: antimicrobial

[Interactions and regulation (reference wiring, genes placed by orthology)]
  C18G peptide activates M801_1218 [phoQ].
  M801_1218 [phoQ] activates M801_1217 [phoP].
  M801_1217 [phoP] induces expression of M801_3540 [arnB], M801_3541 [arnC], M801_3542 [arnA], M801_3543 [arnD], M801_3544 [arnT], M801_3545 [arnE] and M801_3546 [arnF].
  Polymyxin B (INN)/Colistin (INN) activates M801_1851 [parS].
  M801_1851 [parS] activates M801_1852 [parR].
  M801_1852 [parR] induces expression of M801_3540 [arnB], M801_3541 [arnC], M801_3542 [arnA], M801_3543 [arnD], M801_3544 [arnT], M801_3545 [arnE] and M801_3546 [arnF].
  lasB inhibits LL-37.
  aprA inhibits LL-37.
  M801_3181 [cpxR] induces expression of M801_5589 [amiABC]/M801_4984 [amiABC], M801_792 [degP], dsbA and ppiA.
  mexA/M801_4383 [acrA] binds mexB/M801_4384 [acrB].
  The complex of mexA/M801_4383 [acrA] + mexB/M801_4384 [acrB] binds M801_4142 [tolC]/M801_5011 [tolC]/M801_4608 [tolC].
  lpxA activates KDO2-lipid A.

[Genes]
  M801_1218: his Kinase A domain protein [K07637; EC 2.7.13.3]
  M801_1217: hypothetical protein [K07660]
  M801_1851: HAMP domain protein [K18072; EC 2.7.13.3]
  M801_1852: hypothetical protein [K18073]
  M801_3540: aminotransferase class I and II family protein [K07806; EC 2.6.1.87]
  M801_3541: glycosyl transferase 2 family protein [K10012; EC 2.4.2.53]
  M801_3542: 3-beta hydroxysteroid dehydrogenase/isomerase family protein [K10011; EC 2.1.2.13, 1.1.1.305]
  M801_3543: putative 4-deoxy-4-formamido-L-arabinose-phosphoundecaprenol deformylase ArnD [K13014; EC 3.5.1.-]
  M801_3544: dolichyl-phosphate-mannose-mannosyltransferase family protein [K07264; EC 2.4.2.43]
  M801_3545: small Multidrug Resistance family protein [K12962]
  M801_3546: small Multidrug Resistance family protein [K12963]
  M801_2033: hypothetical protein [K03760; EC 2.7.8.43]
  M801_3294: hypothetical protein [K03760; EC 2.7.8.43]
  lasB (M801_3712): pseudolysin [K01399; EC 3.4.24.26]
  aprA (M801_1288): alkaline metalloproteinase [K01406; EC 3.4.24.40]
  M801_3181: hypothetical protein [K07662]
  M801_5589: N-acetylmuramoyl-L-alanine amidase family protein [K01448; EC 3.5.1.28]
  M801_4984: N-acetylmuramoyl-L-alanine amidase family protein [K01448; EC 3.5.1.28]
  M801_792: peptidase Do family protein [K04771; EC 3.4.21.107]
  dsbA (M801_5541): disulfide interchange protein DsbA [K03673; EC 1.8.4.15]
  ppiA (M801_3204): peptidyl-prolyl cis-trans isomerase A [K03767; EC 5.2.1.8]
  mexA (M801_436): multidrug resistance protein mexA [K03585]
  M801_4383: efflux transporter, RND family, MFP subunit [K03585]
  mexB (M801_437): multidrug resistance protein MexB [K18138]
  M801_4384: acrB/AcrD/AcrF family protein [K18138]
  M801_4142: outer membrane efflux family protein [K12340]
  M801_5011: type I secretion outer membrane, TolC family protein [K12340]
  M801_4608: outer membrane efflux family protein [K12340]
  lpxA (M801_3633): acyl-[acyl-carrier-protein]-UDP-N-acetylglucosamine O-acyltransferase [K00677; EC 2.3.1.129]
  M801_951: hypothetical protein [K14205; EC 2.3.2.3]
